Sulfur relay system - Blautia producta
KEGG pathway bpro04122
Organism: Blautia producta (Prokaryotes > Bacteria > Clostridia > Blautia)
The steps and any description are KEGG's general ones. This genome's genes are matched to them by orthology.
Class: Genetic Information Processing > Folding, sorting and degradation

Interactions and regulation (reference wiring, genes placed by orthology):
  iscS_1/iscS_2/iscS_3 activates thiI.
  thiI binds tcdA_1.
  thiS activates tcdA_1.

Genes:
  mnmA (PMF13cell1_04670): tRNA-uridine 2-sulfurtransferase [K00566; EC 2.8.1.13]
  tcdA_1 (PMF13cell1_01241): sulfur carrier protein ThiS adenylyltransferase [K03148; EC 2.7.7.73]
  thiI (PMF13cell1_02076): tRNA uracil 4-sulfurtransferase [K03151; EC 2.8.1.4]
  thiS (PMF13cell1_01240): sulfur carrier protein [K03154]
  moaC (PMF13cell1_04918): cyclic pyranopterin monophosphate synthase [K03637; EC 4.6.1.17]
  moaA_2 (PMF13cell1_02510): GTP 3',8-cyclase [K03639; EC 4.1.99.22]
  mog (PMF13cell1_04917): molybdopterin adenylyltransferase [K03831; EC 2.7.7.75]
  iscS_1 (PMF13cell1_02075): cysteine desulfurase [K04487; EC 2.8.1.7]
  iscS_2 (PMF13cell1_03646): cysteine desulfurase [K04487; EC 2.8.1.7]
  iscS_3 (PMF13cell1_04672): cysteine desulfurase [K04487; EC 2.8.1.7]
